One subsystem of Path2Models BMID000000140270, a genome-scale metabolic model of Erwinia pyrifoliae (strain Ep1/96): 11 reactions and 10 genes.
The model assigns no subsystems; reactions are grouped by the KEGG pathway of their KEGG reaction, so a group may be only a fragment of its pathway. Arrows are two-way because the pipeline did not curate directions.

1. D-Ribulose-5-phosphate 3-epimerase, EC 5.1.3.1
   D-xylulose 5-phosphate(2-) ⇌ D-ribulose 5-phosphate(2-)  (intracellular)
   Genes: EpC_34110

2. ATP:D-ribulose 5-phosphotransferase, EC 2.7.1.16, 2.7.1.47
   H(+) + D-ribulose 5-phosphate(2-) + ADP ⇌ ATP + D-Ribulose  (intracellular)
   Genes: EpC_18600

3. L-Arabinose aldose-ketose-isomerase, EC 5.3.1.4
   L-arabinopyranose ⇌ L-Ribulose  (intracellular)
   Genes: EpC_18610

4. ATP:L-ribulose 5-phosphotransferase, EC 2.7.1.16
   H(+) + ADP + L-ribulose 5-phosphate(2-) ⇌ L-Ribulose + ATP  (intracellular)
   Genes: EpC_18600

5. L-ribulose-5-phosphate 4-epimerase, EC 5.1.3.4
   D-xylulose 5-phosphate(2-) ⇌ L-ribulose 5-phosphate(2-)  (intracellular)
   Genes: EpC_16920

6. UTP:alpha-D-glucose-1-phosphate uridylyltransferase, EC 2.7.7.9
   H(+) + diphosphate(3-) + UDP-D-glucose(2-) ⇌ H(+) + UTP (3-) + alpha-D-glucose 1-phosphate(2-)  (intracellular)
   Genes: EpC_13970 or EpC_16450

7. 2,5-dioxopentanoate:NADP+ 5-oxidoreductase, EC 1.2.1.-, 1.2.1.26, 1.2.1.3
   H2O + NADP(+) + 2,5-dioxopentanoate ⇌ 2 H(+) + 2-oxoglutarate + NADPH  (intracellular)
   Genes: EpC_15180

8. Poly(1,4-alpha-D-galacturonate) galacturonohydrolase, EC 3.2.1.15, 3.2.1.67
   H2O + Pectate ⇌ alpha-D-galacturonate + Pectate  (intracellular)
   Genes: EpC_14670

9. Poly(1,4-alpha-D-galacturonate) glycanohydrolase, EC 3.2.1.15
   H2O + Pectate ⇌ alpha-D,alpha-D-digalacturonate + Pectate  (intracellular)
   Genes: EpC_14670

10. D-arabinitol:NAD 4-oxidoreductase, EC 1.1.1.11
   H(+) + NADH(2-) + D-Xylulose ⇌ D-arabinitol + NAD(+)  (intracellular)
   Genes: EpC_36240

11. UDP-glucose:NAD+ 6-oxidoreductase, EC 1.1.1.22
   H2O + UDP-D-glucose(2-) + 2 NAD(+) ⇌ 3 H(+) + 2 NADH(2-) + UDP-alpha-D-glucuronate(3-)  (intracellular)
   Genes: EpC_16460

Subsystem: Pentose and glucuronate interconversions